Transport, Vacuolar in Plautia stali symbiont
Subsystem of KBase model GCF_000180175.2, a genome-scale metabolic model of Plautia stali symbiont. It holds 3 reactions and 2 genes.
The model file names no subsystems; reactions are grouped by the subsystem or pathway that their identifiers have in BiGG, VMH, KEGG or MetaCyc, so a group may be only a fragment of its pathway.

reaction | equation | compartment | EC | gene rule | PMID
H2Ot5 | H2O [cytosol] -> H2O [extracellular space] | several | - | - | -
GLUt2 | L-Glutamate [extracellular space] + H+ [extracellular space] <-> L-Glutamate [cytosol] + H+ [cytosol] | several | - | EO5_RS17230 | -
L-lysine transport out via proton antiport reversible | L-Lysine [cytosol] + H+ [extracellular space] <-> L-Lysine [extracellular space] + H+ [cytosol] | several | - | EO5_RS15700 | -

Genes: EO5_RS17230, EO5_RS15700